KBase model GCF_000196615.1: Phenylalanine, tyrosine and tryptophan biosynthesis
Organism: Erwinia billingiae Eb661
20 reactions and 21 genes.
The model file names no subsystems; reactions are grouped by the subsystem or pathway that their identifiers have in BiGG, VMH, KEGG or MetaCyc, so a group may be only a fragment of its pathway.

1. ATP:shikimate 3-phosphotransferase (rxn01739_c0), EC 2.7.1.71
   ATP + Shikimate <-> ADP + H+ + 3-phosphoshikimate  (cytosol)
   Genes: aroK [EBC_RS22645] or aroL [EBC_RS06445]

2. Phosphoenolpyruvate:3-phosphoshikimate 5-O-(1-carboxyvinyl)-transferase (rxn02476_c0), EC 2.5.1.19
   Phosphoenolpyruvate + 3-phosphoshikimate <-> Phosphate + 5-O--1-Carboxyvinyl-3-phosphoshikimate  (cytosol)
   Genes: aroA [EBC_RS09250]

3. 5-O-(1-Carboxyvinyl)-3-phosphoshikimate phosphate-lyase (chorismate-forming) (rxn01255_c0), EC 4.2.3.5
   5-O--1-Carboxyvinyl-3-phosphoshikimate -> Phosphate + Chorismate  (cytosol)
   Genes: aroC [EBC_RS17370]

4. Chorismate pyruvate-lyase (amino-accepting) (rxn00727_c0), EC 4.1.3.27
   L-Glutamine + Chorismate -> Pyruvate + L-Glutamate + H+ + Anthranilate  (cytosol)
   Genes: EBC_RS13650

5. N-(5-Phospho-D-ribosyl)anthranilate:pyrophosphate phosphoribosyl-transferase (rxn00791_c0), EC 2.4.2.18
   Anthranilate + PRPP -> PPi + H+ + N-5-phosphoribosyl-anthranilate  (cytosol)
   Genes: EBC_RS13655

6. N-(5-Phospho-beta-D-ribosyl)anthranilate ketol-isomerase (rxn02508_c0), EC 5.3.1.24
   N-5-phosphoribosyl-anthranilate <-> 1-(2-carboxyphenylamino)-1-deoxyribulose 5-phosphate  (cytosol)
   Genes: trpCF [EBC_RS13660]

7. 1-(2-Carboxyphenylamino)-1-deoxy-D-ribulose-5-phosphate carboxy-lyase(cyclizing) (rxn02507_c0), EC 4.1.1.48
   H+ + 1-(2-carboxyphenylamino)-1-deoxyribulose 5-phosphate -> H2O + CO2 + Indoleglycerol phosphate  (cytosol)
   Genes: trpCF [EBC_RS13660]

8. (1S,2R)-1-C-(indol-3-yl)glycerol 3-phosphate D-glyceraldehyde-3-phosphate-lyase (rxn01682_c0), EC 4.1.2.8, 4.2.1.20
   Indoleglycerol phosphate <-> Glyceraldehyde3-phosphate + indol  (cytosol)
   Genes: trpA [EBC_RS13670] and trpB [EBC_RS13665]

9. L-serine hydro-lyase (adding indole; L-tryptophan-forming) (rxn00474_c0), EC 4.2.1.122, 4.2.1.20
   L-Serine + indol -> H2O + L-Tryptophan  (cytosol)
   Genes: trpA [EBC_RS13670] and trpB [EBC_RS13665]

10. chorismate pyruvate-lyase (amino-accepting; anthranilate-forming) (rxn00726_c0), EC 4.1.3.27
   NH3 + Chorismate -> H2O + Pyruvate + H+ + Anthranilate  (cytosol)
   Genes: EBC_RS13650

11. Chorismate pyruvatemutase (rxn01256_c0), EC 5.4.99.5
   Chorismate -> Prephenate  (cytosol)

12. Prephenate:NAD+ oxidoreductase(decarboxylating) (rxn01268_c0), EC 1.3.1.12
   NAD + Prephenate -> NADH + CO2 + p-hydroxyphenylpyruvate  (cytosol)
   Genes: tyrA [EBC_RS19040]

13. Prephenate:NADP+ oxidoreductase(decarboxylating) (rxn01269_c0), EC 1.3.1.13
   NADP + Prephenate -> NADPH + CO2 + p-hydroxyphenylpyruvate  (cytosol)
   Genes: tyrA [EBC_RS19040]

14. prephenate hydro-lyase (decarboxylating; phenylpyruvate-forming) (rxn01000_c0), EC 4.2.1.51, 4.2.1.91
   H+ + Prephenate -> H2O + CO2 + Phenylpyruvate  (cytosol)
   Genes: pheA [EBC_RS19025] or EBC_RS20870

15. L-arogenate:2-oxoglutarate aminotransferase (rxn01270_c0), EC 2.6.1.57, 2.6.1.78
   Oxaloacetate + Pretyrosine <-> L-Aspartate + Prephenate  (cytosol)
   Genes: EBC_RS03120

16. Shikimate:NADP+ 3-oxidoreductase (rxn01740_c0), EC 1.1.1.25, 1.1.1.282
   NADP + Shikimate <-> NADPH + H+ + 3-Dehydroshikimate  (cytosol)
   Genes: aroE [EBC_RS22175] or EBC_RS04070

17. Phosphoenolpyruvate:D-erythrose-4-phosphate C-(1-carboxyvinyl)transferase (phosphate hydrolysing, 2-carboxy-2-oxoethyl-forming) (rxn01332_c0), EC 2.5.1.54, 4.1.2.15
   H2O + Phosphoenolpyruvate + D-Erythrose4-phosphate -> Phosphate + DAHP  (cytosol)
   Genes: EBC_RS11280 and aroG [EBC_RS08340] and EBC_RS19045

18. 2-Dehydro-3-deoxy-D-arabino-heptonate 7-phosphate phosphate-lyase (cyclyzing) (rxn02212_c0), EC 4.2.3.4
   DAHP -> Phosphate + 5-Dehydroquinate  (cytosol)
   Genes: aroB [EBC_RS22640]

19. 3-Dehydroquinate hydro-lyase (rxn02213_c0), EC 4.2.1.10
   5-Dehydroquinate -> H2O + 3-Dehydroshikimate  (cytosol)
   Genes: aroQ [EBC_RS04260] and aroQ [EBC_RS22075]

20. Quinate:pyrroloquinoline-quinone 3-oxidoreductase (rxn01364_c0), EC 1.1.5.8, 1.1.99.25
   Pyrroloquinoline-quinone + Quinate -> 5-Dehydroquinate + PQQH2  (cytosol)
   Genes: EBC_RS18545